Generated by homology with MetaCyc database (JunGeng/Microbiota-D3): tRNA charging
Organism: Odoribacter splanchnicus DSM 20712
16 reactions and 16 genes.

1. lysinemdashtRNA ligase (LYSINE--TRNA-LIGASE-RXN), EC 6.1.1.6
   ATP + L-lysine + LYS-tRNAs → AMP + Charged-LYS-tRNAs + diphosphate  (system)
   Genes: lysS [WP_013611909.1]

2. valinemdashtRNA ligase (VALINE--TRNA-LIGASE-RXN), EC 6.1.1.9
   ATP + L-valine + VAL-tRNAs → AMP + Charged-VAL-tRNAs + diphosphate  (system)
   Genes: CKW01_RS09515 [WP_013612089.1]

3. threoninemdashtRNA ligase (THREONINE--TRNA-LIGASE-RXN), EC 6.1.1.3
   ATP + L-threonine + THR-tRNAs → AMP + Charged-THR-tRNAs + diphosphate  (system)
   Genes: thrS [WP_013610739.1]

4. glutamatemdashtRNA ligase;glutamyl-tRNAGlu synthetase (GLURS-RXN), EC 6.1.1.17
   ATP + L-glutamate + GLT-tRNAs → AMP + Charged-GLT-tRNAs + diphosphate  (system)
   Genes: gltX [WP_013612882.1]

5. asparaginemdashtRNA ligase;asparaginyl-tRNA synthetase (ASPARAGINE--TRNA-LIGASE-RXN), EC 6.1.1.22
   L-asparagine + ASN-tRNAs + ATP → AMP + Charged-ASN-tRNAs + diphosphate  (system)
   Genes: asnS [WP_041556852.1]

6. methioninemdashtRNA ligase (METHIONINE--TRNA-LIGASE-RXN), EC 6.1.1.10
   ATP + ALA-tRNAs + L-methionine → AMP + Charged-MET-tRNAs + diphosphate  (system)
   Genes: metG [WP_013613440.1]

7. tryptophanmdashtRNA ligase (TRYPTOPHAN--TRNA-LIGASE-RXN), EC 6.1.1.2
   ATP + L-tryptophan + TRP-tRNAs → AMP + Charged-TRP-tRNAs + diphosphate  (system)
   Genes: trpS [WP_013610498.1]

8. glutaminyl-tRNA synthetase;glutaminemdashtRNA ligase (GLUTAMINE--TRNA-LIGASE-RXN), EC 6.1.1.18
   ATP + L-glutamine + GLN-tRNAs → AMP + Charged-GLN-tRNAs + diphosphate  (system)
   Genes: CKW01_RS10880 [WP_041557320.1]

9. aspartyl-tRNAAsp synthetase;aspartatemdashtRNA ligase;aspartyl-tRNA synthetase (ASPARTATE--TRNA-LIGASE-RXN), EC 6.1.1.12
   ASP-tRNAs + ATP + L-aspartate → AMP + Charged-ASP-tRNAs + diphosphate  (system)
   Genes: aspS [WP_013613027.1]

10. methioninemdashtRNA ligase (RXN-16165), EC 6.1.1.10
   ATP + ALA-tRNAs + L-methionine → AMP + L-methionyl-tRNA(fMet) + diphosphate  (system)
   Genes: metG [WP_013613440.1]

11. alaninemdashtRNA ligase (ALANINE--TRNA-LIGASE-RXN), EC 6.1.1.7
   ALA-tRNAs + ATP + L-alanine → AMP + Charged-ALA-tRNAs + diphosphate  (system)
   Genes: alaS [WP_013612084.1]

12. phenylalaninemdashtRNA ligase (PHENYLALANINE--TRNA-LIGASE-RXN), EC 6.1.1.20
   ATP + L-phenylalanine + PHE-tRNAs → AMP + Charged-PHE-tRNAs + diphosphate  (system)
   Genes: pheT [WP_013611142.1] or pheS [WP_013612811.1]

13. leucinemdashtRNA ligase (LEUCINE--TRNA-LIGASE-RXN), EC 6.1.1.4
   ATP + L-leucine + LEU-tRNAs → AMP + Charged-LEU-tRNAs + diphosphate  (system)
   Genes: leuS [WP_013612821.1]

14. tyrosinemdashtRNA ligase (TYROSINE--TRNA-LIGASE-RXN), EC 6.1.1.1
   ATP + L-tyrosine + TYR-tRNAs → AMP + Charged-TYR-tRNAs + diphosphate  (system)
   Genes: tyrS [WP_013613029.1]

15. L-serine:tRNASer ligase (AMP-forming);seryl-tRNAser synthetase (SERINE--TRNA-LIGASE-RXN), EC 6.1.1.11
   ATP + L-serine + SER-tRNAs → AMP + Charged-SER-tRNAs + diphosphate  (system)
   Genes: serS [WP_013610762.1]

16. cysteinemdashtRNA ligase (CYSTEINE--TRNA-LIGASE-RXN), EC 6.1.1.16
   ATP + L-cysteine + CYS-tRNAs → AMP + Charged-CYS-tRNAs + diphosphate  (system)
   Genes: cysS [WP_013613060.1]